One subsystem of 29388.310 (emmamglass/ProbioticsAndWomensHealth), a genome-scale metabolic model of Staphylococcus capitis: 5 reactions and 4 genes.
The model file names no subsystems; reactions are grouped by the subsystem or pathway that their identifiers have in BiGG, VMH, KEGG or MetaCyc, so a group may be only a fragment of its pathway.
Gene identifiers with a prefix, such as scap:AYP1020_1767, appear to be sequence matches in KEGG and can belong to other species.

- H+ + (2S)-2-hydroxy-2-methyl-3-oxobutanoate → (-)-acetoin + CO2 in the cytosol. (S)-2-Hydroxy-2-Methyl-3-Oxobutanoate Carboxy-Lyase (EC 4.1.1.5), encoded by scap:AYP1020_1767.
- NAD + (-)-acetoin ⇌ DTYL + NADH + H+ in the cytosol. (R)-Acetoin:NAD+ oxidoreductase (EC 1.1.1.303), encoded by scap:AYP1020_1631 or scap:AYP1020_1850.
- ACTN + NAD ⇌ DTYL + NADH + H+ in the cytosol. Acetoin:NAD+ oxidoreductase (EC 1.1.1.-, 1.1.1.304, 1.1.1.5), encoded by scap:AYP1020_1850 or swa:A284_02130.
- BDOH + NAD ⇌ ACTN + NADH + H+ in the cytosol. (R,R)-Butane-2,3-diol:NAD+ oxidoreductase (EC 1.1.1.4), encoded by scap:AYP1020_1631 or scap:AYP1020_1850.
- (S,S)-2,3-Butanediol + NAD ⇌ NADH + H+ + ACTN in the cytosol. (S,S)-Butane-2,3-diol:NAD+ oxidoreductase (EC 1.1.1.76), encoded by scap:AYP1020_1850 or swa:A284_02130.

Genes: scap:AYP1020_1767, scap:AYP1020_1631, scap:AYP1020_1850, swa:A284_02130

Subsystem: Butanoate metabolism